One subsystem of blankName (saracardoso/Metabolic_Models), a genome-scale metabolic model of Homo sapiens: 12 reactions and 6 genes.

- H+ + myristoyl-CoA + NADPH + O2 -> (9E)-tetradecenoyl-CoA + 2 H2O + NADP+ in the cytosol. MAR02281 (EC 1.14.19.1), encoded by SCD or SCD5.
- H+ + myristoyl-CoA + NADPH + O2 -> (7Z)-tetradecenoyl-CoA + 2 H2O + NADP+ in the cytosol. MAR02282 (EC 1.14.19.1), encoded by SCD or SCD5.
- H+ + myristoyl-CoA + NADPH + O2 -> 5-tetradecenoyl-CoA + 2 H2O + NADP+ in the cytosol. MAR02284 (EC 1.14.19.1), encoded by SCD or SCD5.
- H+ + NADPH + O2 + palmitoyl-CoA -> 2 H2O + NADP+ + palmitoleoyl-CoA in the cytosol. MAR02286 (EC 1.14.19.1), encoded by SCD or SCD5.
- H+ + NADPH + O2 + palmitoyl-CoA -> 7-hexadecenoyl-CoA + 2 H2O + NADP+ in the cytosol. MAR02287 (EC 1.14.19.1), encoded by SCD or SCD5.
- H+ + NADPH + O2 + stearoyl-CoA -> (13Z)-octadecenoyl-CoA + 2 H2O + NADP+ in the cytosol. MAR02292 (EC 1.14.19.1), encoded by SCD or SCD5.
- H+ + NADPH + O2 + stearoyl-CoA -> cis-vaccenoyl-CoA + 2 H2O + NADP+ in the cytosol. MAR02293 (EC 1.14.19.1), encoded by SCD or SCD5.
- H+ + NADPH + O2 + stearoyl-CoA -> 2 H2O + NADP+ + oleoyl-CoA in the cytosol. MAR02294 (EC 1.14.19.1), encoded by SCD or SCD5 or FADS6. Closed in the default model.
- H+ + NADPH + O2 + oleoyl-CoA -> (6Z,9Z)-octadecadienoyl-CoA + 2 H2O + NADP+ in the cytosol. MAR02359 (EC 1.14.19.-), encoded by FADS2 or FADS1 or FADS3. Closed in the default model.
- H+ + NADPH + O2 + stearoyl-CoA -> (9E)-octadecenoyl-CoA + 2 H2O + NADP+ in the cytosol. MAR02295 (EC 1.14.19.1), encoded by SCD or SCD5.
- H+ + NADPH + O2 + stearoyl-CoA -> (7Z)-octadecenoyl-CoA + 2 H2O + NADP+ in the cytosol. MAR02296 (EC 1.14.19.1), encoded by SCD or SCD5.
- (8Z,11Z)-eicosadienoyl-CoA + H+ + NADPH + O2 -> (5Z,8Z,11Z)-eicosatrienoyl-CoA + 2 H2O + NADP+ in the cytosol. MAR02365 (EC 1.14.19.-), encoded by FADS2 or FADS1 or FADS3.

Subsystem: Fatty acid desaturation (even-chain)